One subsystem of bin_45 (msysbio/microbetag), a genome-scale metabolic model of an organism or community that the file does not name: 5 reactions and 3 genes.
The model file names no subsystems; reactions are grouped by the subsystem or pathway that their identifiers have in BiGG, VMH, KEGG or MetaCyc, so a group may be only a fragment of its pathway.

1. 5,10-methylenetetrahydrofolate:NADP+ oxidoreductase, EC 1.5.1.5
   NADP + 5-10-Methylenetetrahydrofolate <=> NADPH + 5-10-Methenyltetrahydrofolate  (cytosol)
   Genes: bin_45.peg.183

2. 5,10-Methenyltetrahydrofolate 5-hydrolase(decyclizing), EC 3.5.4.9
   H2O + 5-10-Methenyltetrahydrofolate <=> 10-Formyltetrahydrofolate + H+  (cytosol)
   Genes: bin_45.peg.183

3. S-Aminomethyldihydrolipoylprotein:(6S)-tetrahydrofolate aminomethyltransferase (ammonia-forming), EC 2.1.2.10
   H2O + 5-10-Methenyltetrahydrofolate <=> 5-Formyltetrahydrofolate + H+  (cytosol)
   Genes: bin_45.peg.176

4. 5,6,7,8-Tetrahydrofolate:NADP+ oxidoreductase, EC 1.5.1.3
   NADP + Tetrahydrofolate <=> NADPH + H+ + Dihydrofolate  (cytosol)
   Genes: bin_45.peg.482

5. Dihydrofolate:NADP+ oxidoreductase, EC 1.5.1.3
   Dihydrofolate + NADP <=> Folate + NADPH + H+  (cytosol)
   Genes: bin_45.peg.482

Genes: bin_45.peg.183, bin_45.peg.176, bin_45.peg.482

Subsystem: One carbon pool by folate